Folate biosynthesis in Escherichia coli (strain ATCC 55124 / KO11)
Subsystem of Path2Models BMID000000141052, a genome-scale metabolic model of Escherichia coli (strain ATCC 55124 / KO11). It holds 29 reactions and 32 genes.
The model assigns no subsystems; reactions are grouped by the KEGG pathway of their KEGG reaction, so a group may be only a fragment of its pathway. Arrows are two-way because the pipeline did not curate directions.

1. dihydrofolate:NAD+ oxidoreductase (MNXR14999_i), EC 1.5.1.3
   H(+) + NADH(2-) + folate ⇌ dihydrofolate(2-) + NAD(+)  (intracellular)
   Genes: EKO11_3864

2. 5,6,7,8-tetrahydrofolate:NAD+ oxidoreductase (MNXR14705_i), EC 1.5.1.3
   H(+) + NADH(2-) + dihydrofolate(2-) ⇌ (6S)-5,6,7,8-tetrahydrofolate + NAD(+)  (intracellular)
   Genes: EKO11_2171 or EKO11_3864

3. 5,6,7,8-tetrahydrofolate:NAD+ oxidoreductase (MNXR14706_i), EC 1.5.1.3
   2 H(+) + 2 NADH(2-) + folate ⇌ (6S)-5,6,7,8-tetrahydrofolate + 2 NAD(+)  (intracellular)
   Genes: EKO11_3864

4. 5,6,7,8-tetrahydrofolate:NADP+ oxidoreductase (MNXR1561_i), EC 1.5.1.3
   H(+) + dihydrofolate(2-) + NADPH ⇌ NADP(+) + (6S)-5,6,7,8-tetrahydrofolate  (intracellular)
   Genes: EKO11_2171 or EKO11_3864 or MetaCyc_GI1Q_3939_MONOMER

5. dihydrofolate:NADP+ oxidoreductase (MNXR2269_i), EC 1.5.1.3
   H(+) + NADPH + folate ⇌ dihydrofolate(2-) + NADP(+)  (intracellular)
   Genes: EKO11_3864

6. 7,8-dihydropteroate:L-glutamate ligase (ADP-forming) (MNXR32670_i), EC 6.3.2.12, 6.3.2.17
   H(+) + dihydrofolate(2-) + ADP + phosphate ⇌ ATP + L-glutamate + 7,8-dihydropteroate  (intracellular)
   Genes: EKO11_1450 or MetaCyc_GI1Q_1483_MONOMER

7. 2-amino-4-hydroxy-6-hydroxymethyl-7,8-dihydropteridine-diphosphate:4-aminobenzoate 2-amino-4-hydroxydihydropteridine-6-methenyltransferase (MNXR55231_i), EC 2.5.1.15
   2-Amino-4-hydroxy-6-hydroxymethyl-7,8-dihydropteridine diphosphate + 4-aminobenzoate ⇌ diphosphate(3-) + 7,8-dihydropteroate  (intracellular)
   Genes: EKO11_0541 or MetaCyc_GI1Q_550_MONOMER

8. 2-amino-4-hydroxy-6-hydroxymethyl-7,8-dihydropteridine:4-aminobenzoate 2-amino-4-hydroxydihydropteridine-6-methenyltransferase (MNXR1587_i), EC 2.5.1.15
   H2O + 7,8-dihydropteroate ⇌ 4-aminobenzoate + 2-amino-6-(hydroxymethyl)-7,8-dihydropteridin-4-ol  (intracellular)
   Genes: EKO11_0541

9. ATP:2-amino-4-hydroxy-6-hydroxymethyl-7,8-dihydropteridine 6'-pyrophosphotransferase (MNXR55638_i), EC 2.7.6.3
   H(+) + 2-Amino-4-hydroxy-6-hydroxymethyl-7,8-dihydropteridine diphosphate + AMP ⇌ ATP + 2-amino-6-(hydroxymethyl)-7,8-dihydropteridin-4-ol  (intracellular)
   Genes: EKO11_3774 or MetaCyc_GI1Q_3849_MONOMER

10. 2-amino-4-hydroxy-6-(D-erythro-1,2,3-trihydroxypropyl)-7,8-dihydropteridine glycolaldehyde-lyase (MNXR1567_i), EC 4.1.2.25
   7,8-dihydroneopterin ⇌ glycolaldehyde + 2-amino-6-(hydroxymethyl)-7,8-dihydropteridin-4-ol  (intracellular)
   Genes: EKO11_0660 or MetaCyc_GI1Q_1495_MONOMER or MetaCyc_GI1Q_673_MONOMER

11. 4-amino-4-deoxychorismate pyruvate-lyase (MNXR467_i), EC 4.1.3.38
   H(+) + pyruvate + 4-aminobenzoate ⇌ 4-amino-4-deoxychorismate(1-)  (intracellular)
   Genes: EKO11_2738 or MetaCyc_GI1Q_2785_MONOMER or MetaCyc_GI1Q_2786_MONOMER

12. chorismate:L-glutamine aminotransferase (MNXR30623_i), EC 2.6.1.85
   chorismate(2-) + L-glutamine zwitterion ⇌ 4-amino-4-deoxychorismate(1-) + L-glutamate  (intracellular)
   Genes: EKO11_0384 or EKO11_1961 or MetaCyc_GI1Q_2003_MONOMER or MetaCyc_GI1Q_3746_MONOMER

13. Tetrahydrofolyl-[Glu](n):L-glutamate gamma-ligase (ADP-forming) (MNXR36005_i), EC 6.3.2.17
   Tetrahydrofolyl-[Glu](n) + ATP + L-glutamate ⇌ Tetrahydrofolyl-[Glu](n) + ADP + phosphate  (intracellular)
   Genes: EKO11_1450

14. Tetrahydrofolate:L-glutamate gamma-ligase (ADP-forming) (MNXR55940_i), EC 6.3.2.17
   ATP + (6S)-5,6,7,8-tetrahydrofolate + L-glutamate ⇌ a tetrahydrofolate-glutamate + ADP + phosphate  (intracellular)
   Genes: EKO11_1450

15. GTP 8,9-lyase (cyclic pyranopterin monophosphate-forming) (MNXR61132_i), EC 4.1.99.18
   H2O + GTP ⇌ diphosphate(3-) + cyclic pyranopterin monophosphate hydrate  (intracellular)
   Genes: EKO11_3103 or EKO11_3105

16. R09395 (MNXR61133_i)
   cyclic pyranopterin monophosphate hydrate + 2 a sulfur acceptor ⇌ Molybdopterin  (intracellular)
   Genes: EKO11_3101 or EKO11_3102

17. R04638 (MNXR1717_i), EC 3.6.1.-, 3.6.1.n4
   H2O + 7,8-dihydroneopterin 3'-triphosphate(4-) ⇌ H(+) + diphosphate(3-) + 7,8-dihydroneopterin 3'-phosphate(2-)  (intracellular)
   Genes: MetaCyc_GI1Q_1945_MONOMER

18. R04621 (MNXR1716_i), EC 3.6.1.-
   phosphate + 7,8-dihydroneopterin ⇌ 7,8-dihydroneopterin 3'-phosphate(2-) + H2O  (intracellular)

19. 5,6,7,8-tetrahydrofolate:NADP+ oxidoreductase (MNXR14707_i), EC 1.5.1.3
   2 H(+) + 2 NADPH + folate ⇌ 2 NADP(+) + (6S)-5,6,7,8-tetrahydrofolate  (intracellular)
   Genes: EKO11_3864

20. 7-aminomethyl-7-carbaguanine:NADP+ oxidoreductase (MNXR8748_i), EC 1.7.1.13
   3 H(+) + 7-cyano-7-deazaguanine + 2 NADPH ⇌ 7-ammoniomethyl-7-deazaguanine + 2 NADP(+)  (intracellular)
   Genes: EKO11_0974 or MetaCyc_GI1Q_990_MONOMER

21. GTP 8,9-hydrolase (MNXR59148_i), EC 3.5.4.16
   H(+) + H2O + GTP ⇌ Formamidopyrimidine nucleoside triphosphate  (intracellular)
   Genes: EKO11_1601

22. formamidopyrimidine nucleoside triphosphate amidohydrolase (MNXR59764_i), EC 3.5.4.16
   H2O + Formamidopyrimidine nucleoside triphosphate ⇌ 2 H(+) + formate + triaminopyrimidine triphosphate  (intracellular)
   Genes: EKO11_1601

23. 2,5-Diaminopyrimidine nucleoside triphosphate mutase (MNXR59765_i), EC 3.5.4.16
   H(+) + triaminopyrimidine triphosphate ⇌ 2,5-Diamino-6-(5'-triphosphoryl-3',4'-trihydroxy-2'-oxopentyl)- amino-4-oxopyrimidine  (intracellular)
   Genes: EKO11_1601

24. 2-Amino-4-hydroxy-6-(erythro-1,2,3-trihydroxypropyl) dihydropteridine triphosphate hydrolase (MNXR59688_i), EC 3.5.4.16
   H(+) + H2O + 7,8-dihydroneopterin 3'-triphosphate(4-) ⇌ 2,5-Diamino-6-(5'-triphosphoryl-3',4'-trihydroxy-2'-oxopentyl)- amino-4-oxopyrimidine  (intracellular)
   Genes: EKO11_1601

25. 7-carboxy-7-carbaguanine:ammonia ligase (ADP-forming) (MNXR19155_i), EC 6.3.4.20
   H(+) + H2O + 7-cyano-7-deazaguanine + ADP + phosphate ⇌ NH4(+) + ATP + 7-carboxy-7-deazaguanine  (intracellular)
   Genes: EKO11_3402

26. 6-carboxy-5,6,7,8-tetrahydropterin ammonia-lyase (MNXR61298_i), EC 4.3.99.3
   H(+) + 6-carboxy-5,6,7,8-tetrahydropterin ⇌ NH4(+) + 7-carboxy-7-deazaguanine  (intracellular)
   Genes: EKO11_0992

27. 2-Amino-4-hydroxy-6-(erythro-1,2,3-trihydroxypropyl) dihydropteridine triphosphate phosphohydrolase (alkaline optimum) (MNXR603_i), EC 3.1.3.1
   3 H2O + 7,8-dihydroneopterin 3'-triphosphate(4-) ⇌ 2 H(+) + 3 phosphate + 7,8-dihydroneopterin  (intracellular)
   Genes: EKO11_3465

28. 2-amino-4-hydroxy-6-(erythro-1,2,3-trihydroxypropyl) dihydropteridine triphosphate lyase (MNXR4511_i), EC 4.2.3.12
   H(+) + triphosphate(4-) + 6-pyruvoyl-5,6,7,8-tetrahydropterin ⇌ H(+) + 7,8-dihydroneopterin 3'-triphosphate(4-)  (intracellular)
   Genes: EKO11_1003 or MetaCyc_GI1Q_1019_MONOMER

29. 7,8-dihydroneopterin 3'-triphosphate acetaldehyde-lyase (6-carboxy-5,6,7,8-tetrahydropterin and triphosphate-forming) (MNXR19140_i), EC 4.1.2.50
   H(+) + H2O + 7,8-dihydroneopterin 3'-triphosphate(4-) ⇌ 2 H(+) + 6-carboxy-5,6,7,8-tetrahydropterin + triphosphate(4-) + acetaldehyde  (intracellular)
   Genes: EKO11_1003

Genes: EKO11_2171, EKO11_3864, MetaCyc_GI1Q_3939_MONOMER, EKO11_0384, EKO11_1961, MetaCyc_GI1Q_2003_MONOMER, MetaCyc_GI1Q_3746_MONOMER, EKO11_2738, MetaCyc_GI1Q_2785_MONOMER, MetaCyc_GI1Q_2786_MONOMER, EKO11_1450, MetaCyc_GI1Q_1483_MONOMER, EKO11_0541, MetaCyc_GI1Q_550_MONOMER, EKO11_3774, MetaCyc_GI1Q_3849_MONOMER, EKO11_0660, MetaCyc_GI1Q_1495_MONOMER, MetaCyc_GI1Q_673_MONOMER, EKO11_1601, EKO11_3465, EKO11_1003, MetaCyc_GI1Q_1019_MONOMER, EKO11_3103, EKO11_3105, EKO11_3101, EKO11_3102, EKO11_0992, EKO11_3402, EKO11_0974, MetaCyc_GI1Q_990_MONOMER, MetaCyc_GI1Q_1945_MONOMER